# Cardiolipin Biosynthesis CL(20:4(5Z,8Z,11Z,14Z)/20:3(11Z,14Z,17Z)/22:6(4Z,7Z,10Z,13Z,16Z,19Z)/14:0) (SMP0333651)

Organism: Mus musculus
Category: Metabolite Pathway / Metabolic

## Description
Cardiolipin (CL) is an important component of the inner mitochondrial membrane where it constitutes about 20% of the total lipid composition. It is essential for the optimal function of numerous enzymes that are involved in mitochondrial energy metabolism (Wikipedia). Cardiolipin biosynthesis occurs mainly in the mitochondria, but there also exists an alternative synthesis route for CDP-diacylglycerol that takes place in the endoplasmic reticulum. This second route may supplement this pathway. All membrane-localized enzymes are coloured dark green in the image. First, dihydroxyacetone phosphate (or glycerone phosphate) from glycolysis is used by the cytosolic enzyme glycerol-3-phosphate dehydrogenase [NAD(+)] to synthesize sn-glycerol 3-phosphate. Second, the mitochondrial outer membrane enzyme glycerol-3-phosphate acyltransferase esterifies an acyl-group to the sn-1 position of sn-glycerol 3-phosphate to form 1-acyl-sn-glycerol 3-phosphate (lysophosphatidic acid or LPA). Third, the enzyme 1-acyl-sn-glycerol-3-phosphate acyltransferase converts LPA into phosphatidic acid (PA or 1,2-diacyl-sn-glycerol 3-phosphate) by esterifying an acyl-group to the sn-2 position of the glycerol backbone. PA is then transferred to the inner mitochondrial membrane to continue cardiolipin synthesis. Fourth, magnesium-dependent phosphatidate cytidylyltransferase catalyzes the conversion of PA into CDP-diacylglycerol. Fifth, CDP-diacylglycerol--glycerol-3-phosphate 3-phosphatidyltransferase synthesizes phosphatidylglycerophosphate (PGP). Sixth, phosphatidylglycerophosphatase and protein-tyrosine phosphatase dephosphorylates PGP to form phosphatidylglycerol (PG). Last, cardiolipin synthase catalyzes the synthesis of cardiolipin by transferring a phosphatidyl group from a second CDP-diacylglycerol to PG. It requires a divalent metal cation cofactor.

## Proteins
Glycerol-3-phosphate dehydrogenase [NAD(+)], cytoplasmic (Gpd1, P13707); Glycerol-3-phosphate dehydrogenase [NAD(+)], cytoplasmic (Gpd1, Q5DTS5); 1-Acyl-sn-glycerol-3-phosphate acyltransferase epsilon (Agpat5, Q9D1E8); 1-acyl-sn-glycerol-3-phosphate acyltransferase epsilon (Agpat5, Q8CGN6); Phosphatidate cytidylyltransferase 2 (Cds2, Q99L43); Phosphatidate cytidylyltransferase 2 (Cds2, Q6NSU1); CDP-diacylglycerol--glycerol-3-phosphate 3-phosphatidyltransferase, mitochondrial (Pgs1, Q8BHF7); CDP-diacylglycerol--glycerol-3-phosphate 3-phosphatidyltransferase, mitochondrial (Pgs1, Q8R4R7); Phosphatidylglycerophosphatase and protein-tyrosine phosphatase 1 (Ptpmt1, Q66GT5); Phosphatidylglycerophosphatase and protein-tyrosine phosphatase 1 (Ptpmt1, Q9D622); Glycerol-3-phosphate acyltransferase; Cardiolipin synthase

## Genes in the diagram
Gpam, Crls1

## Metabolites
Arachidonyl-CoA; Coenzyme A; Cytidine monophosphate; Cytidine triphosphate; Dihydroxyacetone phosphate; Eicosatrienoyl-CoA; Glycerol 3-phosphate; Hydrogen Ion; LysoPA(20:4(5Z,8Z,11Z,14Z)/0:0); NAD; NADH; PG(16:0/16:0); Phosphate; Pyrophosphate; Water

## Reactions among these elements
1. Dihydroxyacetone phosphate + NADH => Glycerol 3-phosphate + NAD; catalyst: Glycerol-3-phosphate dehydrogenase [NAD(+)], cytoplasmic (Gpd1)
2. Arachidonyl-CoA + Glycerol 3-phosphate => Coenzyme A + LysoPA(20:4(5Z,8Z,11Z,14Z)/0:0); catalyst: Glycerol-3-phosphate acyltransferase (Gpam)

## References
PMID 3027100, PMID 3755721, PMID 3015943, PMID 1721057, PMID 16682971, PMID 16141072